One subsystem of Path2Models BMID000000141521, a genome-scale metabolic model of Bacillus subtilis subsp. spizizenii (strain TU-B-10): 14 reactions and 10 genes.
The model assigns no subsystems; reactions are grouped by the KEGG pathway of their KEGG reaction, so a group may be only a fragment of its pathway. Arrows are two-way because the pipeline did not curate directions.

- H(+) + UDP-N-acetylmuramoyl-L-alanyl-D-glutamyl-6-carboxy-L-lysyl-D-alanyl-D-alanine + ADP + phosphate <=> UDP-N-acetylmuramoyl-L-alanyl-D-gamma-glutamyl-meso-2,6-diaminoheptanedioate(4-) + ATP + D-alanyl-D-alanine in the intracellular. UDP-N-acetylmuramoyl-L-alanyl-D-glutamyl-meso-2,6-diaminoheptanedioate:D-alanyl-D-alanine ligase(ADP-forming) (EC 6.3.2.10, 6.3.2.15), encoded by GYO_RS24895.
- H(+) + D-alanyl-D-alanine + ADP + phosphate <=> 2 D-alanine zwitterion + ATP in the intracellular. D-alanine:D-alanine ligase (ADP-forming) (EC 6.3.2.4), encoded by GYO_RS24890.
- H(+) + ADP + UDP-N-acetyl-alpha-D-muramoyl-L-alanyl-gamma-D-glutamyl-L-lysyl-D-alanyl-D-alanine + phosphate <=> ATP + D-alanyl-D-alanine + UDP-N-acetylmuramoyl-L-alanyl-D-gamma-glutamyl-L-lysine(3-) in the intracellular. UDP-N-acetylmuramoyl-L-alanyl-D-glutamyl-L-lysine:alanyl-D-alanine ligase (ADP-forming) (EC 6.3.2.10), encoded by GYO_RS24895.
- H(+) + UDP-N-acetylmuramoyl-L-alanyl-D-gamma-glutamyl-meso-2,6-diaminoheptanedioate(4-) + ADP + phosphate <=> ATP + meso-2,6-diaminopimelic acid dizwitterion + UDP-N-acetylmuramoyl-L-alanyl-D-glutamate(4-) in the intracellular. UDP-N-acetylmuramoyl-L-alanyl-D-glutamate:(L)-meso-2,6-diaminoheptanedioate gamma-ligase (ADP-forming) (EC 6.3.2.13), encoded by GYO_RS30535.
- H(+) + ADP + phosphate + UDP-N-acetylmuramoyl-L-alanyl-D-glutamate(4-) <=> UDP-N-acetylmuramoyl-L-alaninate(3-) + ATP + D-glutamate in the intracellular. UDP-N-acetylmuramoyl-L-alanine:D-glutamate ligase(ADP-forming) (EC 6.3.2.9), encoded by murD.
- H(+) + UDP-N-acetylmuramoyl-L-alaninate(3-) + ADP + phosphate <=> ATP + L-alanine zwitterion + UDP-N-acetyl-alpha-D-muramate in the intracellular. UDP-N-acetylmuramate:L-alanine ligase (ADP-forming) (EC 6.3.2.8), encoded by murC.
- H(+) + NADH(2-) + UDP-N-acetyl-3-O-(1-carboxylatovinyl)-alpha-D-glucosamine <=> UDP-N-acetyl-alpha-D-muramate + NAD(+) in the intracellular. UDP-N-acetylmuramate:NADP+ oxidoreductase (EC 1.1.1.158), encoded by murB.
- H(+) + UDP-N-acetyl-3-O-(1-carboxylatovinyl)-alpha-D-glucosamine + NADPH <=> NADP(+) + UDP-N-acetyl-alpha-D-muramate in the intracellular. UDP-N-acetylmuramate:NADP+ oxidoreductase (EC 1.1.1.158), encoded by murB.
- H2O + Undecaprenyl diphosphate <=> H(+) + ditrans,octacis-undecaprenyl phosphate + phosphate in the intracellular. undecaprenyl-diphosphate phosphohydrolase (EC 3.6.1.27), encoded by GYO_RS37755.
- undecaprenyldiphosphonato-N-acetylmuramoyl-L-alanyl-D-gamma-glutamyl-L-lysyl-D-alanyl-D-alanine + UMP(2-) <=> UDP-N-acetyl-alpha-D-muramoyl-L-alanyl-gamma-D-glutamyl-L-lysyl-D-alanyl-D-alanine + ditrans,octacis-undecaprenyl phosphate in the intracellular. UDPMurAc(oyl-L-Ala-D-gamma-Glu-L-Lys-D-Ala-D-Ala):undecaprenyl-phosphate phospho-N-acetylmuramoyl-pentapeptide-transferase (EC 2.7.8.13), encoded by mraY.
- UDP-N-acetylmuramoyl-L-alanyl-D-glutamyl-6-carboxy-L-lysyl-D-alanyl-D-alanine + ditrans,octacis-undecaprenyl phosphate <=> N-acetylmuramoyl-L-alanyl-D-glutamyl-meso-2,6-diaminopimelyl-D-alanyl-D-alanine-diphosphoundecaprenol + UMP(2-) in the intracellular. UDP-N-acetylmuramoyl-L-alanyl-gamma-D-glutamyl-meso-2,6-diaminopimeloyl-D-alanyl-D-alanine:undecaprenyl-phosphate phospho-N-acetylmuramoyl-pentapeptide-transferase (EC 2.7.8.13), encoded by mraY.
- H(+) + N-acetylmuramoyl-L-alanyl-D-glutamyl-meso-2,6-diaminopimelyl-D-alanyl-D-alanine-diphosphoundecaprenyl-N-acetylglucosamine + UDP <=> N-acetylmuramoyl-L-alanyl-D-glutamyl-meso-2,6-diaminopimelyl-D-alanyl-D-alanine-diphosphoundecaprenol + UDP-N-acetyl-alpha-D-glucosamine(2-) in the intracellular. UDP-N-acetyl-D-glucosamine:undecaprenyl-diphospho-N-acetylmuramoyl-L-alanyl-gamma-D-glutamyl-meso-2,6-diaminopimeloyl-D-alanyl-D-alanine 4-beta-N-acetylglucosaminlytransferase (EC 2.4.1.227), encoded by murG.
- UDP-N-acetyl-alpha-D-glucosamine(2-) + phosphoenolpyruvate <=> UDP-N-acetyl-3-O-(1-carboxylatovinyl)-alpha-D-glucosamine + phosphate in the intracellular. Phosphoenolpyruvate:UDP-N-acetyl-D-glucosamine 1-carboxyvinyl-transferase (EC 2.5.1.7), encoded by murA or murA.
- H(+) + undecaprenyldiphosphonato-N-acetyl-(N-acetylglucosaminyl)muramoyl-L-alanyl-gamma-D-glutamyl-L-lysyl-D-alanyl-D-alanine + UDP <=> undecaprenyldiphosphonato-N-acetylmuramoyl-L-alanyl-D-gamma-glutamyl-L-lysyl-D-alanyl-D-alanine + UDP-N-acetyl-alpha-D-glucosamine(2-) in the intracellular. UDP-N-acetyl-D-glucosamine:N-acetyl-alpha-D-muramyl(oyl-L-Ala-gamma-D-Glu-L-Lys-D-Ala-D-Ala)-diphosphoundecaprenol 4-beta-N-acetylglucosaminlytransferase (EC 2.4.1.227), encoded by murG.

Subsystem: Peptidoglycan biosynthesis